Cecum.out.p_ctg.gfa.seq.fa.len.linear.fa.bin.510 (ParkinsonLab/ChickenGIT_modeling): odd iso-branched-chain fatty acid biosynthesis
Organism: an organism or community that the file does not name
53 reactions and 6 genes.

- H+ + NADH + (2E)-Dodecenoyl-[acp] -> NAD + Dodecanoyl-ACP in the cytosol. Dodecanoyl-[acyl-carrier protein]:malonyl-CoA C-acyltransferase(decarboxylating, oxoacyl- and enoyl-reducing) (EC 2.3.1.85, 2.3.1.86), encoded by sequence_1_1071145_1069628 or sequence_1_130698_130036 or sequence_2_487310_488074 or sequence_2_57270_58643. KEGG R04724; MetaNetX MNXR109080.
- H+ + Dodecanoyl-ACP + Malonyl-acyl-carrierprotein- -> CO2 + 3-oxotetradecanoyl-acp + ACP in the cytosol. dodecanoyl-[acyl-carrier-protein]:malonyl-[acyl-carrier-protein] C-acyltransferase (decarboxylating) (EC 2.3.1.179, 2.3.1.41), encoded by sequence_1_1071145_1069628 or sequence_1_129686_128451 or sequence_1_130698_130036 or sequence_2_57270_58643. KEGG R04726; MetaNetX MNXR109082.
- H2O + Dodecanoyl-ACP -> H+ + ACP + ddca in the cytosol. Dodecanoyl-[acyl-carrier-protein] hydrolase (EC 3.1.2.21), no gene assigned. KEGG R04014; MetaNetX MNXR108591.
- (R)-3-Hydroxybutanoyl-[acyl-carrier protein] -> H2O + But-2-enoyl-[acyl-carrier protein] in the cytosol. (3R)-3-Hydroxybutanoyl-[acyl-carrier-protein] hydro-lyase (EC 4.2.1.59, 4.2.1.58, 4.2.1.60, 4.2.1.61), no gene assigned. KEGG R04428; MetaNetX MNXR94886.
- H+ + NADH + But-2-enoyl-[acyl-carrier protein] -> NAD + Butyryl-ACP in the cytosol. Butyryl-[acyl-carrier protein]:malonyl-CoA C-acyltransferase(decarboxylating, oxoacyl- and enoyl-reducing) (EC 2.3.1.85, 2.3.1.86), encoded by sequence_1_1071145_1069628 or sequence_1_130698_130036 or sequence_2_487310_488074 or sequence_2_57270_58643. KEGG R04429; MetaNetX MNXR108883.
- H+ + Butyryl-ACP + Malonyl-acyl-carrierprotein- -> CO2 + 3-Oxohexanoyl-[acp] + ACP in the cytosol. butyryl-[acyl-carrier protein]:malonyl-[acyl-carrier-protein] C-acyltransferase (decarboxylating) (EC 2.3.1.179, 2.3.1.41), encoded by sequence_1_1071145_1069628 or sequence_1_129686_128451 or sequence_1_130698_130036 or sequence_2_57270_58643. KEGG R04952; MetaNetX MNXR109245.
- H+ + NADPH + But-2-enoyl-[acyl-carrier protein] -> NADP + Butyryl-ACP in the cytosol. Butyryl-[acyl-carrier protein]:malonyl-CoA C-acyltransferase(decarboxylating, oxoacyl- and enoyl-reducing and thioester-hydrolysing) (EC 1.3.1.39, 1.3.1.10), encoded by sequence_2_487313_488059. KEGG R04430; MetaNetX MNXR108884.
- (R)-3-Hydroxyacyl-[acyl-carrier protein] <-> H2O + But-2-enoyl-[acyl-carrier protein] in the cytosol. 3-hydroxyacyl-[acyl-carrier-protein] dehydratase (n-C4:0) (EC 4.2.1.59, 4.2.1.58, 4.2.1.60, 4.2.1.61), no gene assigned.
- D-3-Hydroxyhexanoyl-[acp] <-> H2O + (2E)-Hexenoyl-[acp] in the cytosol. (3R)-3-Hydroxybutanoyl-[acyl-carrier-protein] hydro-lyase (EC 2.3.1.85, 2.3.1.86), encoded by sequence_1_1071145_1069628 or sequence_1_130698_130036 or sequence_2_57270_58643. KEGG R04954; MetaNetX MNXR94887.
- H+ + NADH + (2E)-Hexenoyl-[acp] -> NAD + Hexanoyl-ACP in the cytosol. Hexanoyl-[acyl-carrier protein]:malonyl-CoA C-acyltransferase(decarboxylating, oxoacyl- and enoyl-reducing) (EC 2.3.1.85, 2.3.1.86), encoded by sequence_1_1071145_1069628 or sequence_1_130698_130036 or sequence_2_487310_488074 or sequence_2_57270_58643. KEGG R04955; MetaNetX MNXR109246.
- H+ + Hexanoyl-ACP + Malonyl-acyl-carrierprotein- -> CO2 + 3-oxooctanoyl-acp + ACP in the cytosol. hexanoyl-[acyl-carrier protein]:malonyl-[acyl-carrier-protein] C-acyltransferase (decarboxylating) (EC 2.3.1.179, 2.3.1.41), encoded by sequence_1_1071145_1069628 or sequence_1_129686_128451 or sequence_1_130698_130036 or sequence_2_57270_58643. KEGG R04957; MetaNetX MNXR109248.
- H+ + NADPH + (2E)-Hexenoyl-[acp] -> NADP + Hexanoyl-ACP in the cytosol. Hexanoyl-[acyl-carrier protein]:oxoacyl- and enoyl-reducing and thioester-hydrolysing) (EC 2.3.1.86, 2.3.1.85), encoded by sequence_1_130698_130036 or sequence_2_487313_488059. KEGG R04956; MetaNetX MNXR109247.
- R-3-hydroxypalmitoyl-acyl-carrierprotein- <-> H2O + (2E)-Hexadecenoyl-[acp] in the cytosol. (3R)-3-Hydroxypalmitoyl-[acyl-carrier-protein] hydro-lyase (EC 2.3.1.85, 2.3.1.86), encoded by sequence_1_1071145_1069628 or sequence_1_130698_130036 or sequence_2_57270_58643. KEGG R04544; MetaNetX MNXR94881.
- H+ + NADH + (2E)-Hexadecenoyl-[acp] -> NAD + hexadecanoyl-acp in the cytosol. Hexadecanoyl-[acyl-carrier protein]:malonyl-CoA C-acyltransferase(decarboxylating, oxoacyl- and enoyl-reducing) (EC 2.3.1.85, 2.3.1.86), encoded by sequence_1_1071145_1069628 or sequence_1_130698_130036 or sequence_2_487310_488074 or sequence_2_57270_58643. KEGG R04969; MetaNetX MNXR109258.
- H+ + NADPH + (2E)-Hexadecenoyl-[acp] -> NADP + hexadecanoyl-acp in the cytosol. Hexadecanoyl-[acyl-carrier protein:malonyl-CoA C-acyltransferase(decarboxylating, oxoacyl- and enoyl-reducing and thioester-hydrolysing) (EC 2.3.1.86, 2.3.1.85), encoded by sequence_1_130698_130036 or sequence_2_487313_488059. KEGG R04970; MetaNetX MNXR109259.
- H+ + NADH + (2E)-Hexadecenoyl-[acp] -> NAD + Palmitoyl-ACP in the cytosol. trans hexadecenoyl-[acp] reductase (EC 1.3.1.9), encoded by sequence_2_487310_488074.
- H+ + NADPH + (2E)-Hexadecenoyl-[acp] <-> NADP + Palmitoyl-ACP in the cytosol. trans hexadecenoyl-[acp] reductase (NADPH, B-specific) (EC 1.3.1.10, 1.3.1.104, 1.3.1.39), encoded by sequence_2_487313_488059.
- (R)-3-Hydroxydecanoyl-[acyl-carrier protein] <-> H2O + (2E)-Decenoyl-[acp] in the cytosol. (3R)-3-Hydroxybutanoyl-[acyl-carrier-protein] hydro-lyase (EC 2.3.1.85, 2.3.1.86), encoded by sequence_1_1071145_1069628 or sequence_1_130698_130036 or sequence_2_57270_58643. KEGG R04535; MetaNetX MNXR94876.
- H+ + NADH + (2E)-Decenoyl-[acp] -> NAD + Decanoyl-ACP in the cytosol. Decanoyl-[acyl-carrier protein]:malonyl-CoA C-acyltransferase(decarboxylating, oxoacyl- and enoyl-reducing) (EC 2.3.1.85, 2.3.1.86), encoded by sequence_1_1071145_1069628 or sequence_1_130698_130036 or sequence_2_487310_488074 or sequence_2_57270_58643. KEGG R04961; MetaNetX MNXR109252.
- H+ + Decanoyl-ACP + Malonyl-acyl-carrierprotein- -> CO2 + 3-oxododecanoyl-acp + ACP in the cytosol. Decanoyl-[acyl-carrier protein]:malonyl-[acyl-carrier-protein] C-acyltransferase (decarboxylating) (EC 2.3.1.179, 2.3.1.41), encoded by sequence_1_1071145_1069628 or sequence_1_129686_128451 or sequence_1_130698_130036 or sequence_2_57270_58643. KEGG R04963; MetaNetX MNXR109254.
- H2O + Decanoyl-ACP -> H+ + ACP + Decanoate in the cytosol. fatty-acyl-ACP hydrolase (EC 3.1.2.14), no gene assigned. KEGG R08158; MetaNetX MNXR111735.
- H+ + NADPH + (2E)-Decenoyl-[acp] -> NADP + Decanoyl-ACP in the cytosol. Decanoyl-[acyl-carrier protein]:malonyl-CoA C-acyltransferase(decarboxylating, oxoacyl- and enoyl-reducing and thioester-hydrolysing) (EC 2.3.1.86, 2.3.1.85), encoded by sequence_1_130698_130036 or sequence_2_487313_488059. KEGG R04962; MetaNetX MNXR109253.
- (R)-3-Hydroxyoctanoyl-[acyl-carrier protein] -> H2O + (2E)-Octenoyl-[acp] in the cytosol. (3R)-3-Hydroxybutanoyl-[acyl-carrier-protein] hydro-lyase (EC 2.3.1.85, 2.3.1.86), encoded by sequence_1_1071145_1069628 or sequence_1_130698_130036 or sequence_2_57270_58643. KEGG R04537; MetaNetX MNXR94888.
- H+ + NADH + (2E)-Octenoyl-[acp] -> NAD + Octanoyl-ACP in the cytosol. Octanoyl-[acyl-carrier protein]:malonyl-CoA C-acyltransferase(decarboxylating, oxoacyl- and enoyl-reducing) (EC 2.3.1.85, 2.3.1.86), encoded by sequence_1_1071145_1069628 or sequence_1_130698_130036 or sequence_2_487310_488074 or sequence_2_57270_58643. KEGG R04958; MetaNetX MNXR109249.
- H+ + Octanoyl-ACP + Malonyl-acyl-carrierprotein- -> CO2 + 3-oxodecanoyl-acp + ACP in the cytosol. Octanoyl-[acyl-carrier protein]:malonyl-[acyl-carrier-protein] C-acyltransferase (decarboxylating) (EC 2.3.1.179, 2.3.1.41), encoded by sequence_1_1071145_1069628 or sequence_1_129686_128451 or sequence_1_130698_130036 or sequence_2_57270_58643. KEGG R04960; MetaNetX MNXR109251.
- H2O + Octanoyl-ACP -> H+ + ACP + octanoate in the cytosol. fatty-acyl-ACP hydrolase (EC 3.1.2.14), no gene assigned. KEGG R08157; MetaNetX MNXR111734.
- H+ + NADPH + (2E)-Octenoyl-[acp] -> NADP + Octanoyl-ACP in the cytosol. Octanoyl-[acyl-carrier protein]:malonyl-CoA C-acyltransferase(decarboxylating, oxoacyl- and enoyl-reducing and thioester-hydrolysing) (EC 2.3.1.86, 2.3.1.85), encoded by sequence_1_130698_130036 or sequence_2_487313_488059. KEGG R04959; MetaNetX MNXR109250.
- HMA <-> H2O + (2E)-Tetradecenoyl-[acp] in the cytosol. (3R)-3-Hydroxypalmitoyl-[acyl-carrier-protein] hydro-lyase (EC 2.3.1.85, 2.3.1.86), encoded by sequence_1_1071145_1069628 or sequence_1_130698_130036 or sequence_2_57270_58643. KEGG R04568; MetaNetX MNXR94879.
- H+ + NADH + (2E)-Tetradecenoyl-[acp] -> NAD + Myristoyl-ACP in the cytosol. Tetradecanoyl-[acyl-carrier protein]:malonyl-CoA C-acyltransferase(decarboxylating, oxoacyl- and enoyl-reducing) (EC 2.3.1.85, 2.3.1.86), encoded by sequence_1_1071145_1069628 or sequence_1_130698_130036 or sequence_2_487310_488074 or sequence_2_57270_58643. KEGG R04966; MetaNetX MNXR109255.
- H+ + Myristoyl-ACP + Malonyl-acyl-carrierprotein- -> CO2 + 3-oxohexadecanoyl-acp + ACP in the cytosol. Tetradecanoyl-[acyl-carrier protein]:malonyl-[acyl-carrier-protein] C-acyltransferase (decarboxylating) (EC 2.3.1.179, 2.3.1.41), encoded by sequence_1_1071145_1069628 or sequence_1_129686_128451 or sequence_1_130698_130036 or sequence_2_57270_58643. KEGG R04968; MetaNetX MNXR109257.
- H2O + Myristoyl-ACP -> H+ + ACP + Myristic acid in the cytosol. fatty-acyl-ACP hydrolase (EC 3.1.2.14), no gene assigned. KEGG R08159; MetaNetX MNXR111736.
- H+ + NADPH + (2E)-Tetradecenoyl-[acp] -> NADP + Myristoyl-ACP in the cytosol. Tetradecanoyl-[acyl-carrier protein]:malonyl-CoA C-acyltransferase(decarboxylating, oxoacyl- and enoyl-reducing and thioester-hydrolysing) (EC 2.3.1.86, 2.3.1.85), encoded by sequence_1_130698_130036 or sequence_2_487313_488059. KEGG R04967; MetaNetX MNXR109256.
- H+ + Malonyl-acyl-carrierprotein- + Acetyl-ACP -> CO2 + Acetoacetyl-ACP + ACP in the cytosol. Acyl-[acyl-carrier-protein]:malonyl-[acyl-carrier-protein] C-acyltransferase (decarboxylating) (EC 2.3.1.179, 2.3.1.41), encoded by sequence_1_1071145_1069628 or sequence_1_129686_128451 or sequence_1_130698_130036 or sequence_2_57270_58643. KEGG R04355; MetaNetX MNXR100912.
- H+ + NADPH + (2E)-Dodecenoyl-[acp] -> NADP + Dodecanoyl-ACP in the cytosol. Dodecanoyl-[acyl-carrier protein]: malonyl-CoA C-acyltransferase(decarboxylating, oxoacyl- and enoyl-reducing and thioester-hydrolysing) (EC 2.3.1.86, 2.3.1.85), encoded by sequence_1_130698_130036 or sequence_2_487313_488059. KEGG R04725; MetaNetX MNXR109081.
- H+ + NADH + trans-2,3-Dehydroacyl-[acyl-carrier protein] -> NAD + Acyl-[acyl-carrier protein] in the cytosol. acyl-[acyl-carrier-protein]:NAD+ oxidoreductase (EC 1.3.1.9), encoded by sequence_2_487310_488074. KEGG R01403; MetaNetX MNXR106970.
- H+ + NADPH + trans-2,3-Dehydroacyl-[acyl-carrier protein] -> NADP + Acyl-[acyl-carrier protein] in the cytosol. Acyl-[acyl-carrier protein]:NADP+ oxidoreductase (A-specific) (EC 1.3.1.10, 1.3.1.104, 1.3.1.39), encoded by sequence_2_487313_488059. KEGG R01404; MetaNetX MNXR106971.
- R-3-hydroxypalmitoyl-acyl-carrierprotein- <-> H2O + 2-Hexadecenoyl-[acyl-carrier protein] in the cytosol. (3R)-3-Hydroxypalmitoyl-[acyl-carrier protein] hydro-lyase (EC 4.2.1.59, 4.2.1.58, 4.2.1.60, 4.2.1.61), no gene assigned.
- H+ + NADH + (2E)-Octadecenoyl-[acp] -> NAD + Stearoyl-[acyl-carrier protein] in the cytosol. rxn07579 (EC 1.3.1.9), encoded by sequence_2_487310_488074. KEGG R07765; MetaNetX MNXR111353.
- H2O + Stearoyl-[acyl-carrier protein] -> H+ + ACP + ocdca in the cytosol. RXN-9548 (EC 3.1.2.14), no gene assigned.
- (R)-3-hydroxy-cis-dodec-5-enoyl-[acyl-carrier protein] -> H2O + trans-3-cis-5-dodecenoyl-[acyl-carrier protein] in the cytosol. 3-hydroxyacyl-[acyl-carrier-protein] dehydratase (n-C12:1) (EC 4.2.1.59, 4.2.1.58, 4.2.1.60, 4.2.1.61), no gene assigned.
- H+ + NADH + trans-3-cis-5-dodecenoyl-[acyl-carrier protein] <-> NAD + cis-dodec-5-enoyl-[acyl-carrier protein] in the cytosol. enoyl-[acyl-carrier-protein] reductase (NADH) (n-C12:1) (EC 1.3.1.9), encoded by sequence_2_487310_488074.
- H+ + NADPH + trans-3-cis-5-dodecenoyl-[acyl-carrier protein] <-> NADP + cis-dodec-5-enoyl-[acyl-carrier protein] in the cytosol. enoyl-[acyl-carrier-protein] reductase (NADPH) (n-C12:1) (EC 1.3.1.39, 1.3.1.10), encoded by sequence_2_487313_488059.
- (R)-3-hydroxy-cis-myristol-7-eoyl-[acyl-carrier protein] -> H2O + trans-3-cis-7-myristoleoyl-[acyl-carrier protein] in the cytosol. 3-hydroxyacyl-[acyl-carrier-protein] dehydratase (n-C14:1) (EC 4.2.1.59, 4.2.1.58, 4.2.1.60, 4.2.1.61), no gene assigned.
- H+ + NADH + trans-3-cis-7-myristoleoyl-[acyl-carrier protein] <-> NAD + Tetradecenoyl-ACP in the cytosol. enoyl-[acyl-carrier-protein] reductase (NADH) (n-C14:1) (EC 1.3.1.9), encoded by sequence_2_487310_488074.
- H+ + NADPH + trans-3-cis-7-myristoleoyl-[acyl-carrier protein] <-> NADP + Tetradecenoyl-ACP in the cytosol. enoyl-[acyl-carrier-protein] reductase (NADPH) (n-C14:1) (EC 1.3.1.39, 1.3.1.10), encoded by sequence_2_487313_488059.
- (R)-3-hydroxy-cis-palm-9-eoyl-[acyl-carrier protein] -> H2O + trans-3-cis-9-palmitoleoyl-[acyl-carrier protein] in the cytosol. 3-hydroxyacyl-[acyl-carrier-protein] dehydratase (n-C16:1) (EC 4.2.1.59, 4.2.1.58, 4.2.1.60, 4.2.1.61), no gene assigned.
- H+ + NADH + trans-3-cis-9-palmitoleoyl-[acyl-carrier protein] <-> NAD + Hexadecenoyl-ACP in the cytosol. enoyl-[acyl-carrier-protein] reductase (NADH) (n-C16:1) (EC 1.3.1.9), encoded by sequence_2_487310_488074.
- H+ + NADPH + trans-3-cis-9-palmitoleoyl-[acyl-carrier protein] <-> NADP + Hexadecenoyl-ACP in the cytosol. enoyl-[acyl-carrier-protein] reductase (NADPH) (n-C16:1) (EC 1.3.1.39, 1.3.1.10), encoded by sequence_2_487313_488059.
- R-3-Hydroxyoctadecanoyl-acyl-carrierprotein- -> H2O + trans-octadec-2-enoyl-[acyl-carrier protein] in the cytosol. 3-hydroxyacyl-[acyl-carrier-protein] dehydratase (n-C18:0) (EC 4.2.1.59, 4.2.1.58, 4.2.1.60, 4.2.1.61), no gene assigned. KEGG R07764; MetaNetX MNXR94883.
- (R)-3-hydroxy-cis-vacc-11-enoyl-[acyl-carrier protein] -> H2O + trans-3-cis-11-vacceoyl-[acyl-carrier protein] in the cytosol. 3-hydroxyacyl-[acyl-carrier-protein] dehydratase (n-C18:1) (EC 4.2.1.59, 4.2.1.58, 4.2.1.60, 4.2.1.61), no gene assigned.
- H+ + NADH + trans-3-cis-11-vacceoyl-[acyl-carrier protein] <-> NAD + Octadecenoyl-ACP in the cytosol. enoyl-[acyl-carrier-protein] reductase (NADH) (n-C18:1) (EC 1.3.1.9), encoded by sequence_2_487310_488074.
- H+ + NADPH + trans-3-cis-11-vacceoyl-[acyl-carrier protein] <-> NADP + Octadecenoyl-ACP in the cytosol. enoyl-[acyl-carrier-protein] reductase (NADPH) (n-C18:1) (EC 1.3.1.39, 1.3.1.10), encoded by sequence_2_487313_488059.
- H2O + Octadecanoyl-ACP -> H+ + ACP + ocdca in the cytosol. fatty-acyl-ACP hydrolase (EC 3.1.2.14), no gene assigned.

Genes: sequence_1_1071145_1069628, sequence_1_130698_130036, sequence_2_487310_488074, sequence_2_57270_58643, sequence_1_129686_128451, sequence_2_487313_488059